AGORA2 Escherichia coli KTE189: Pentose phosphate pathway
Organism: Escherichia coli KTE189
31 reactions and 49 genes.

reaction | equation | compartment | EC | gene rule | PMID
5DGLCNR: 5-dehydro-D-gluconate reductase | 5-Dehydro-D-gluconate + H+ + NADPH <-> D-gluconate + NADP+ | cytosol | 1.1.1.69 | A13O_RS18755 or WP_000998695.1 | -
GLCND: Gluconate dehydratase | D-gluconate -> 2-Dehydro-3-deoxy-D-gluconate + H2O | cytosol | 4.2.1.39 | WP_001273939.1 | -
GNK: gluconokinase | ATP + D-gluconate -> 6-Phospho-D-gluconate + ADP + H+ | cytosol | 2.7.1.12 | (A13O_RS01840 or WP_000108320.1 or A13O_RS18745) or (A13O_RS01840 or WP_000108320.1 or A13O_RS18745) | -
EDD: 6-phosphogluconate dehydratase | 6-Phospho-D-gluconate -> 2-Dehydro-3-deoxy-D-gluconate 6-phosphate + H2O | cytosol | 4.2.1.12 | 1181735.3.2163_2.peg | -
EDA: 2-dehydro-3-deoxy-phosphogluconate aldolase | 2-Dehydro-3-deoxy-D-gluconate 6-phosphate -> Glyceraldehyde 3-phosphate + Pyruvate | cytosol | 4.1.2.14 | - | -
DRPAr: 2-Deoxy-D-ribose-5-phosphate acetaldehyde-lyase | 2-deoxy-D-ribose 5-phosphate(2-) <-> Acetaldehyde + Glyceraldehyde 3-phosphate | cytosol | 4.1.2.4 | A13O_RS22905 | -
TALA: Transaldolase | Glyceraldehyde 3-phosphate + Sedoheptulose 7-phosphate <-> D-Erythrose 4-phosphate + D-Fructose 6-phosphate | cytosol | 2.2.1.2 | 1181735.3.180_41.peg or 1181735.3.2862_41.peg | -
FBA3: Sedoheptulose 1,7-bisphosphate D-glyceraldehyde-3-phosphate-lyase | Sedoheptulose 1,7-bisphosphate <-> Dihydroxyacetone phosphate + D-Erythrose 4-phosphate | cytosol | 4.1.2.13 | A13O_RS04690 or A13O_RS08475 or WP_000440772.1 | -
TKT2: Transketolase | D-Erythrose 4-phosphate + D-xylulose 5-phosphate(2-) <-> D-Fructose 6-phosphate + Glyceraldehyde 3-phosphate | cytosol | 2.2.1.1 | 1181735.3.2863_42.peg or 1181735.3.3326_42.peg or 1181735.3.4374_42.peg | -
TDPGAT: D-xylulose-5-phosphate:thiamin diphosphate glycolaldehydetransferase | H+ + Thiamine diphosphate + D-xylulose 5-phosphate(2-) <-> alpha,beta-Dihydroxyethyl-ThDP + Glyceraldehyde 3-phosphate | cytosol | - | WP_000006817.1 | -
TKT1: Transketolase | alpha-D-Ribose 5-phosphate + D-xylulose 5-phosphate(2-) <-> Glyceraldehyde 3-phosphate + Sedoheptulose 7-phosphate | cytosol | 2.2.1.1 | 1181735.3.2863_42.peg or 1181735.3.3326_42.peg or 1181735.3.4374_42.peg | -
PFK_3: ATPSedoheptulose 7-phosphate 1-phosphotransferase | ATP + Sedoheptulose 7-phosphate -> ADP + H+ + Sedoheptulose 1,7-bisphosphate | cytosol | 2.7.1.11 | A13O_RS20690 | -
GND: Phosphogluconate Dehydrogenase | 6-Phospho-D-gluconate + NADP+ -> CO2 + NADPH + D-ribulose 5-phosphate(2-) | cytosol | 1.1.1.351, 1.1.1.44 | 1181735.3.2443_18.peg | -
RPE: Ribulose 5-Phosphate 3-Epimerase | D-ribulose 5-phosphate(2-) <-> D-xylulose 5-phosphate(2-) | cytosol | 5.1.3.1 | (A13O_RS02130 or WP_000816280.1) or (WP_001100778.1 or A13O_RS08755 or WP_001100788.1 or A13O_RS04340) | -
RPI: Ribose-5-Phosphate Isomerase | alpha-D-Ribose 5-phosphate <-> D-ribulose 5-phosphate(2-) | cytosol | 5.3.1.6 | 1181735.3.4738_40.peg | -
DRBK: Deoxyribokinase | ATP + 2-deoxy-D-ribose -> 2-deoxy-D-ribose 5-phosphate(2-) + ADP + H+ | cytosol | 2.7.1.15 | A13O_RS00035 or WP_000196715.1 or WP_001361088.1 | -
r0570: 2-Deoxy-D-Ribose 1-Phosphate 1, 5-Phosphomutase Ec:5.4.2.7 | 2-Deoxy-D-ribose 1-phosphate <-> 2-deoxy-D-ribose 5-phosphate(2-) | cytosol | 5.4.2.7 | (WP_001468077.1 or WP_000816466.1 or A13O_RS22895) or A13O_RS19375 | -
G6PDH2: glucose 6-phosphate dehydrogenase | D-Glucose 6-phosphate + NADP+ -> 6-phospho-D-glucono-1,5-lactone + H+ + NADPH | cytosol | - | A13O_RS10110 or WP_000301727.1 | -
PGL: 6-Phosphogluconolactonase | 6-phospho-D-glucono-1,5-lactone + H2O -> 6-Phospho-D-gluconate + H+ | cytosol | 3.1.1.31 | 1181735.3.937_32.peg | -
GLCDepp: Glucose dehydrogenase (ubiquinone-8 as acceptor), periplasmatic | D-glucose [periplasm] + H2O [periplasm] + Ubiquinone-8 [cytosol] -> D-gluconate [periplasm] + H+ [periplasm] + Ubiquinol-8 [cytosol] | several | - | - | -
GNOXmq: beta-D-Glucose:quinone 1-oxoreductase (menaquinone) | beta D-glucose + Menaquinone 8 <-> Gluconolactone + Menaquinol 8 | cytosol | - | 1181735.3.301_17.peg | -
GNOXuqi: beta-D-Glucose:quinone 1-oxoreductase (ubiquinone), irreversible | beta D-glucose + Ubiquinone-8 -> Gluconolactone + Ubiquinol-8 | cytosol | - | 1181735.3.301_17.peg | -
HMR_9800: ATP:Sedoheptulose 1-Phosphotransferase | Sedoheptulose + ATP <-> Sedoheptulose 1-phosphate + ADP + H+ | cytosol | 2.7.1.3 | A13O_RS20355 | -
IDOND: L-idonate 5-dehydrogenase | 5-Dehydro-D-gluconate + H+ + NADH <-> L-Idonate + NAD+ | cytosol | 1.1.1.264 | (A13O_RS18750 or WP_001197415.1) or (WP_001197415.1 or A13O_RS18750) | -
IDOND2: L-indonate 5-dehydrogenase (NADP) | 5-Dehydro-D-gluconate + H+ + NADPH -> L-Idonate + NADP+ | cytosol | 1.1.1.264 | (WP_001197415.1 or A13O_RS18750) or (WP_001197415.1 or A13O_RS18750) | -
PPM: Phosphopentomutase | alpha-D-Ribose 1-phosphate <-> alpha-D-Ribose 5-phosphate | cytosol | 5.4.2.-, 5.4.2.2, 5.4.2.7 | (A13O_RS22895 or WP_000816466.1 or WP_001468077.1) or (A13O_RS12165 or WP_000775771.1) or A13O_RS19375 | -
PRPPS: Phosphoribosylpyrophosphate Synthetase | ATP + alpha-D-Ribose 5-phosphate <-> AMP + H+ + 5-Phospho-alpha-D-ribose 1-diphosphate | cytosol | 2.7.6.1 | A13O_RS12700 or WP_001298109.1 | -
RBK: Ribokinase | ATP + D-ribose -> ADP + H+ + alpha-D-Ribose 5-phosphate | cytosol | 2.7.1.15 | WP_001361088.1 or WP_000196715.1 or A13O_RS00035 | -
RBK_D: D-Ribulokinase | ATP + D-ribulose -> ADP + H+ + D-ribulose 5-phosphate(2-) | cytosol | 2.7.1.47 | (A13O_RS22485 or WP_000951868.1) or (A13O_RS08440 or WP_001195614.1) | -
RBK_L1: L-ribulokinase (L-ribulose) | ATP + L-Ribulose -> ADP + H+ + L-Ribulose 5-phosphate | cytosol | 2.7.1.16 | WP_000951868.1 or A13O_RS22485 | -
XYLK: Xylulokinase | ATP + D-xylulose -> ADP + H+ + D-xylulose 5-phosphate(2-) | cytosol | 2.7.1.17 | A13O_RS01155 | -